Reactions with no subsystem in Edwardsiella tarda NBRC 105688
Subsystem of AGORA2 Edwardsiella tarda NBRC 105688, a genome-scale metabolic model of Edwardsiella tarda NBRC 105688, version 2.01. It holds 25 reactions and 18 genes.

- ADP [cytosol] + 4 H+ [periplasm] + phosphate [cytosol] => ATP [cytosol] + H2O [cytosol] + 3 H+ [cytosol]. ATP synthase (four protons for one ATP), periplasmatic, no gene assigned.
- 2 H+ [cytosol] + 0.5 O2 [cytosol] + Ubiquinol-8 [cytosol] => H2O [cytosol] + 2 H+ [periplasm] + Ubiquinone-8 [cytosol]. cytochrome oxidase bd (ubiquinol-8: 2 protons), periplasmatic, no gene assigned.
- Formate [cytosol] + 3 H+ [cytosol] + Ubiquinone-8 [cytosol] => CO2 [cytosol] + 2 H+ [periplasm] + Ubiquinol-8 [cytosol]. formate dehydrogenase (quinone-8: 2 protons), periplasmatic, no gene assigned.
- 2 Fe2+ + H+ + NAD+ <=> 2 Fe3+ + NADH in the cytosol. Fe2 NAD oxidoreductase, encoded by ET1_RS07910 or ET1_RS01655 or ET1_RS02600.
- 0.0030965 10-Formyltetrahydrofolate + 0.0030965 2-Demethylmenaquinone 8 + 0.0030965 5-Methyltetrahydrofolate + 0.0030965 acyl carrier protein + 0.025011 Peptidoglycan polymer (n subunits) + 0.0030965 Adenosylcobalamin + 0.42793 L-alanine + 0.0030965 S-Adenosyl-L-methionine + 0.2467 L-arginine + 0.20083 L-asparagine + 0.20083 L-aspartate + 40.1102 ATP + 0.0030965 calcium(2+) + 0.0030965 Chloride + 0.010648 cardiolipin (tetraoctadecanoyl, n-C18:0) + 0.010648 cardiolipin (14-methyl-hexadecanoyl, anteiso-C17) + 0.010648 cardiolipin (15-methyl-hexadecanoyl, iso-C17) + 0.0030965 CoA + 0.0030965 Co2+ + 0.025011 core oligosaccharide lipid A + 0.084104 CTP + 0.0030965 Cu2+ + 0.076147 L-cysteine + 0.013681 dATP + 0.018358 dCTP + 0.018358 dGTP + DNA replication + 0.02504 dTDP-L-rhamnose + 0.013681 dTTP + 0.0030965 FAD + 0.0030965 Fe2+ + 0.0030965 Fe3+ + 0.21909 L-glutamine + 0.21909 L-glutamate + 0.50987 Glycine + 0.0030965 Reduced glutathione + 0.13541 GTP + 35.5403 H2O + 0.079264 L-histidine + 0.2418 L-isoleucine + 0.0030965 potassium + 0.02504 KDO(2)-lipid IV(A) with laurate + 0.37539 L-leucine + 0.28544 L-lysine + 0.1278 L-methionine + 0.0030965 magnesium + 0.0030965 Mn2+ + 0.0030965 Menaquinone 8 + 0.0030965 NAD+ + 0.0030965 NADP+ + 0.010648 phosphatidylethanolamine (dioctadecanoyl, n-C18:0) + 0.010648 Phosphatidylethanolamine (14-methyl-hexadecanoyl, anteiso-C17) + 0.010648 Phosphatidylethanolamine (15-methyl-hexadecanoyl, iso-C17) + 0.010648 Phosphatidylglycerol (dioctadecanoyl, n-C18:0) + 0.010648 Phosphatidylglycerol (14-methyl-hexadecanoyl, anteiso-C17) + 0.010648 Phosphatidylglycerol (15-methyl-hexadecanoyl, iso-C17) + 0.15452 L-phenylalanine + 0.0030965 Protoheme + 0.18435 L-proline + Protein biosynthesis + 0.0030965 Putrescine + 0.0030965 Pyridoxal 5-phosphate + 0.0030965 Ubiquinone-8 + 0.0030965 Riboflavin + RNA transcription + 0.17946 L-serine + 0.0030965 Siroheme + 0.0030965 sulfate + 0.0030965 Spermidine + 0.0030965 5,6,7,8-Tetrahydrofolate + 0.0030965 Thiamine diphosphate + 0.21107 L-threonine + 0.047202 L-tryptophan + 0.12068 L-tyrosine + 0.025011 Undecaprenyl diphosphate + 0.090832 UTP + 0.35223 L-valine + 0.0030965 Zinc => 0.025011 Peptidoglycan polymer (n-1 subunits) + 40 ADP + 0.0030965 apoprotein + Produced biomass + 0.0030965 Cobinamide + 0.0030965 5,6-Dimethylbenzimidazole + 40 H+ + 39.9969 phosphate + 0.4846 Diphosphate in the cytosol. bio1, no gene assigned.
- H+ + NADH + Riboflavin => NAD+ + Reduced riboflavin in the cytosol. flavin reductase (NAD) (EC 1.5.1.36, 1.5.1.41), encoded by ET1_RS08180.
- Reduced ferredoxin + NADP+ => Oxidized ferredoxin + H+ + NADPH in the cytosol. frdo (EC 1.18.1.2), encoded by WP_005290969.1 or ET1_RS09545.
- Hydrogen [cytosol] + 2 H+ [cytosol] + Ubiquinone-8 [cytosol] => 2 H+ [periplasm] + Ubiquinol-8 [cytosol]. hydrogenase (ubiquinone-8: 2 protons), periplasmatic, no gene assigned.
- H+ + NADH + Ubiquinone-8 => NAD+ + Ubiquinol-8 in the cytosol. NADH dehydrogenase (ubiquinone-8 ) (EC 1.6.5.3), encoded by ET1_RS03315 or K8O98_RS11985 [WP_035594642.1].
- 4.5 H+ [cytosol] + NADH [cytosol] + Ubiquinone-8 [cytosol] => 3.5 H+ [periplasm] + NAD+ [cytosol] + Ubiquinol-8 [cytosol]. NADH dehydrogenase (ubiquinone-8 & 3.5 protons), periplasmatic, no gene assigned.
- 2 H+ [cytosol] + Nitrate [cytosol] + Ubiquinol-8 [cytosol] => H2O [cytosol] + 2 H+ [periplasm] + Nitrite [cytosol] + Ubiquinone-8 [cytosol]. Nitrate reductase (Ubiquinol-8), periplasmatic, no gene assigned.
- 6 Ferricytochrome c + 2 H2O + Ammonium <=> 6 Ferrocytochrome C + 8 H+ + Nitrite in the cytosol. Cytochrome c nitrite reductase (EC 1.7.2.2), encoded by ET1_RS07770.
- Glycerol 3-phosphate + Chinone <=> Dihydroxyacetone phosphate + Hydroquinone in the cytosol. sn-glycerol 3-phosphate:quinone oxidoreductase, encoded by WP_005295468.1 or gpsA [WP_005290996.1].
- 2 H+ [cytosol] + Menaquinol 8 [cytosol] + 0.5 O2 [cytosol] => H2O [cytosol] + 2 H+ [periplasm] + Menaquinone 8 [cytosol]. cytochrome oxidase bd (menaquinol-8: 2 protons), periplasmatic, no gene assigned.
- Hydrogen [cytosol] + 2 H+ [cytosol] + Menaquinone 8 [cytosol] => 2 H+ [periplasm] + Menaquinol 8 [cytosol]. Hydrogenase (menaquinone8: 2 protons), periplasmatic, no gene assigned.
- Dimethyl sulfoxide + Menaquinol 8 => Dimethyl sulfide + H2O + Menaquinone 8 in the cytosol. Dimethyl sulfoxide reductase (Menaquinol 8) (EC 1.8.5.3), encoded by ET1_RS14025 and ET1_RS14015 and ET1_RS14020.
- H+ + Menaquinone 8 + NADH => Menaquinol 8 + NAD+ in the cytosol. NADH dehydrogenase (menaquinone-8 & 0 protons) (EC 1.6.5.3), encoded by K8O98_RS11985 [WP_035594642.1] or ET1_RS03315.
- 2 H+ [cytosol] + Menaquinol 8 [cytosol] + Nitrate [cytosol] => H2O [cytosol] + 2 H+ [periplasm] + Menaquinone 8 [cytosol] + Nitrite [cytosol]. Nitrate reductase (Menaquinol-8), periplasmatic, no gene assigned.
- H+ + Menaquinol 8 + Trimethylamine N-oxide => H2O + Menaquinone 8 + trimethylamine in the cytosol. Trimethylamine N-oxide reductase (menaquinol 8) (EC 1.6.6.9), encoded by ET1_RS14020 and ET1_RS14015 and ET1_RS14025.
- H+ [periplasm] + Menaquinol 8 [cytosol] + Trimethylamine N-oxide [periplasm] => H2O [periplasm] + Menaquinone 8 [cytosol] + trimethylamine [periplasm]. Trimethylamine N-oxide reductase menaquinol 8 (extracellular) irreversible, periplasmatic, no gene assigned.
- 2-Demethylmenaquinol 8 [cytosol] + H+ [periplasm] + Trimethylamine N-oxide [periplasm] <=> 2-Demethylmenaquinone 8 [cytosol] + H2O [periplasm] + trimethylamine [periplasm]. Trimethylamine N-oxide reductase demethylmenaquinol 8 (extracellular), periplasmatic, no gene assigned.
- 2-Demethylmenaquinone 8 + Hydrogen => 2-Demethylmenaquinol 8 in the cytosol. Hydrogenase (Demethylmenaquinone-8: 2 protons) (EC 1.12.99.6), encoded by (ET1_RS05885 or ET1_RS15905) and (ET1_RS05900 or ET1_RS15910).
- 2-Demethylmenaquinol 8 + Dimethyl sulfoxide => 2-Demethylmenaquinone 8 + Dimethyl sulfide + H2O in the cytosol. Dimethyl sulfoxide reductase (Demethylmenaquinol 8) (EC 1.8.5.3), encoded by ET1_RS14020 and ET1_RS14015 and ET1_RS14025.
- 2-Demethylmenaquinone 8 + H+ + NADH => 2-Demethylmenaquinol 8 + NAD+ in the cytosol. NADH dehydrogenase (demethylmenaquinone-8 & 0 protons) (EC 1.6.5.3), encoded by K8O98_RS11985 [WP_035594642.1] or ET1_RS03315.
- 2-Demethylmenaquinol 8 + H+ + Trimethylamine N-oxide => 2-Demethylmenaquinone 8 + H2O + trimethylamine in the cytosol. Trimethylamine N-oxide reductase (demethylmenaquinol 8) (EC 1.6.6.9), encoded by ET1_RS14020 and ET1_RS14015 and ET1_RS14025.

Genes: ET1_RS14025, ET1_RS14015, ET1_RS14020, ET1_RS07910, ET1_RS01655, ET1_RS02600, ET1_RS08180, WP_005290969.1, ET1_RS09545, ET1_RS05885, ET1_RS15905, ET1_RS05900, ET1_RS15910, K8O98_RS11985, ET1_RS03315, ET1_RS07770, WP_005295468.1, gpsA